Degradation of aromatic compounds - Acinetobacter baumannii AB030
KEGG pathway abau01220
Organism: Acinetobacter baumannii AB030 (Prokaryotes > Bacteria > other Gammaproteobacteria > Acinetobacter)
Genes are placed on KEGG's reference pathway by orthology. The organism may not use every step.
Class: Pathway map

Microorganisms are known to be capable of degrading diverse chemical substances including man-made chemicals in the environment that are mostly aromatic compounds. This diagram illustrates combination patterns of reaction modules for biodegradation of aromatic compounds, consisting of three main types of ring dihydroxylation modules, followed by meta- or ortho-cleavage modules, together with an optional preprocessing module for converting methyl group to carboxyl group on the aromatic ring.

## Benzoate degradation, benzoate => catechol / methylbenzoate => methylcatechol (module M00551, complete in this genome)
(1) Benzoate => (1R,6S)-1,6-Dihydroxycyclohexa-2,4-diene-1-carboxylate. Benzoate + NADH + H+ + Oxygen <=> (1R,6S)-1,6-Dihydroxycyclohexa-2,4-diene-1-carboxylate + NAD+ (R05621, EC 1.14.12.10). Catalysed by benzoate/toluate 1,2-dioxygenase subunit alpha: IX87_04575; benzoate/toluate 1,2-dioxygenase subunit beta: IX87_04580; benzoate/toluate 1,2-dioxygenase reductase component: IX87_04585.
(2) (1R,6S)-1,6-Dihydroxycyclohexa-2,4-diene-1-carboxylate => Catechol. (1R,6S)-1,6-Dihydroxycyclohexa-2,4-diene-1-carboxylate + NAD+ <=> Catechol + NADH + CO2 + H+ (R00813, EC 1.3.1.25). Catalysed by dihydroxycyclohexadiene carboxylate dehydrogenase: IX87_04590.
(3) New starting compound: Toluate => cis-1,2-Dihydroxy-4-methylcyclohexa-3,5-diene-1-carboxylate. Toluate + Oxygen + NADH + H+ <=> cis-1,2-Dihydroxy-4-methylcyclohexa-3,5-diene-1-carboxylate + NAD+ (R05290, EC 1.14.12.-). Catalysed by benzoate/toluate 1,2-dioxygenase subunit alpha: IX87_04575; benzoate/toluate 1,2-dioxygenase subunit beta: IX87_04580; benzoate/toluate 1,2-dioxygenase reductase component: IX87_04585.
(4) cis-1,2-Dihydroxy-4-methylcyclohexa-3,5-diene-1-carboxylate => 4-Methylcatechol. cis-1,2-Dihydroxy-4-methylcyclohexa-3,5-diene-1-carboxylate + NAD+ <=> 4-Methylcatechol + CO2 + NADH + H+ (R05292, EC 1.3.1.67). Catalysed by dihydroxycyclohexadiene carboxylate dehydrogenase: IX87_04590.
(5) New starting compound: o-Toluate => 1,2-Dihydroxy-6-methylcyclohexa-3,5-dienecarboxylate. o-Toluate + Oxygen + NADH + H+ <=> 1,2-Dihydroxy-6-methylcyclohexa-3,5-dienecarboxylate + NAD+ (R05428, EC 1.14.12.-). Catalysed by benzoate/toluate 1,2-dioxygenase subunit alpha: IX87_04575; benzoate/toluate 1,2-dioxygenase subunit beta: IX87_04580; benzoate/toluate 1,2-dioxygenase reductase component: IX87_04585.
(6) 1,2-Dihydroxy-6-methylcyclohexa-3,5-dienecarboxylate => 2,3-Dihydroxytoluene. 1,2-Dihydroxy-6-methylcyclohexa-3,5-dienecarboxylate + NAD+ <=> 2,3-Dihydroxytoluene + NADH + CO2 + H+ (R05314, EC 1.3.1.68). Catalysed by dihydroxycyclohexadiene carboxylate dehydrogenase: IX87_04590.
(7) New starting compound: m-Methylbenzoate => 1,6-Dihydroxy-5-methylcyclohexa-2,4-dienecarboxylate. m-Methylbenzoate + NADH + Oxygen + H+ <=> 1,6-Dihydroxy-5-methylcyclohexa-2,4-dienecarboxylate + NAD+ (R05665, EC 1.14.12.-). Catalysed by benzoate/toluate 1,2-dioxygenase subunit alpha: IX87_04575; benzoate/toluate 1,2-dioxygenase subunit beta: IX87_04580; benzoate/toluate 1,2-dioxygenase reductase component: IX87_04585.
(8) 1,6-Dihydroxy-5-methylcyclohexa-2,4-dienecarboxylate => 2,3-Dihydroxytoluene. 1,6-Dihydroxy-5-methylcyclohexa-2,4-dienecarboxylate + NAD+ <=> 2,3-Dihydroxytoluene + CO2 + NADH + H+ (R05309, EC 1.3.1.-). Catalysed by dihydroxycyclohexadiene carboxylate dehydrogenase: IX87_04590.

## Homoprotocatechuate degradation, homoprotocatechuate => 2-oxohept-3-enedioate (module M00533, complete in this genome)
(1) 3,4-Dihydroxyphenylacetate => 2-Hydroxy-5-carboxymethylmuconate semialdehyde. 3,4-Dihydroxyphenylacetate + Oxygen <=> 2-Hydroxy-5-carboxymethylmuconate semialdehyde (R03303, EC 1.13.11.15). Catalysed by 3,4-dihydroxyphenylacetate 2,3-dioxygenase: IX87_20475.
(2) 2-Hydroxy-5-carboxymethylmuconate semialdehyde => 5-Carboxymethyl-2-hydroxymuconate. 2-Hydroxy-5-carboxymethylmuconate semialdehyde + NAD+ + H2O <=> 5-Carboxymethyl-2-hydroxymuconate + NADH + H+ (R04418, EC 1.2.1.60). Catalysed by 5-carboxymethyl-2-hydroxymuconic-semialdehyde dehydrogenase: IX87_20480.
(3) 5-Carboxymethyl-2-hydroxymuconate <=> 5-Carboxy-2-oxohept-3-enedioate (R04379, EC 5.3.3.10). Catalysed by 5-carboxymethyl-2-hydroxymuconate isomerase: IX87_06465, IX87_20470.
(4) 5-Carboxy-2-oxohept-3-enedioate => 2-Hydroxyhepta-2,4-dienedioate. 5-Carboxy-2-oxohept-3-enedioate <=> 2-Hydroxyhepta-2,4-dienedioate + CO2 (R04380, EC 4.1.1.68). Catalysed by 5-oxopent-3-ene-1,2,5-tricarboxylate decarboxylase / 2-hydroxyhepta-2,4-diene-1,7-dioate isomerase: IX87_20485, IX87_20490.
(5) 2-Hydroxyhepta-2,4-dienedioate => 2-Oxohept-3-enedioate. 2-Oxohept-3-enedioate <=> 2-Hydroxyhepta-2,4-dienedioate (R04134, EC 5.3.3.-). Catalysed by 5-oxopent-3-ene-1,2,5-tricarboxylate decarboxylase / 2-hydroxyhepta-2,4-diene-1,7-dioate isomerase: IX87_20485, IX87_20490.

## Catechol ortho-cleavage, catechol => 3-oxoadipate (module M00568, complete in this genome)
(1) Catechol => cis,cis-Muconate. Catechol + Oxygen <=> cis,cis-Muconate (R00817, EC 1.13.11.1). Catalysed by catechol 1,2-dioxygenase: IX87_20700.
(2) cis,cis-Muconate <=> (S)-5-Oxo-2,5-dihydrofuran-2-acetate (R06989, EC 5.5.1.1). Catalysed by muconate cycloisomerase: IX87_20690.
(3) (S)-5-Oxo-2,5-dihydrofuran-2-acetate <=> 2-Oxo-2,3-dihydrofuran-5-acetate (R06990, EC 5.3.3.4). Catalysed by muconolactone D-isomerase: IX87_20695.
(4) 2-Oxo-2,3-dihydrofuran-5-acetate => 3-Oxoadipate. 2-Oxo-2,3-dihydrofuran-5-acetate + H2O <=> 3-Oxoadipate (R02991, EC 3.1.1.24). Catalysed by 3-oxoadipate enol-lactonase: IX87_20720, IX87_20900.

## Benzene degradation, benzene => catechol (module M00548, complete in this genome)
(1) Benzene => Phenol. Benzene + Oxygen + NADH + H+ <=> Phenol + NAD+ + H2O (R10042, EC 1.14.13.244). Catalysed by phenol/toluene 2-monooxygenase (NADH) P3/A3: IX87_04550; phenol/toluene 2-monooxygenase (NADH) P1/A1: IX87_04540; phenol/toluene 2-monooxygenase (NADH) P2/A2: IX87_04545; phenol/toluene 2-monooxygenase (NADH) P4/A4: IX87_04555; phenol/toluene 2-monooxygenase (NADH) P5/A5: IX87_04560; phenol/toluene 2-monooxygenase (NADH) P0/A0: IX87_04535.
(2) Phenol => Catechol. Phenol + Oxygen + NADH + H+ <=> Catechol + NAD+ + H2O (R10043, EC 1.14.13.244). Catalysed by phenol/toluene 2-monooxygenase (NADH) P3/A3: IX87_04550; phenol/toluene 2-monooxygenase (NADH) P1/A1: IX87_04540; phenol/toluene 2-monooxygenase (NADH) P2/A2: IX87_04545; phenol/toluene 2-monooxygenase (NADH) P4/A4: IX87_04555; phenol/toluene 2-monooxygenase (NADH) P5/A5: IX87_04560; phenol/toluene 2-monooxygenase (NADH) P0/A0: IX87_04535.

## Further reactions
* trans-Cinnamate => cis-3-(3-Carboxyethenyl)-3,5-cyclohexadiene-1,2-diol. trans-Cinnamate + Oxygen + NADH + H+ <=> cis-3-(3-Carboxyethenyl)-3,5-cyclohexadiene-1,2-diol + NAD+ (R06783, EC 1.14.12.19). Catalysed by 3-phenylpropionate/trans-cinnamate dioxygenase ferredoxin reductase component: IX87_00780.
* 4-Methylcatechol => 3-Methyl-cis,cis-hexadienedioate. 4-Methylcatechol + Oxygen <=> 3-Methyl-cis,cis-hexadienedioate (R05299, EC 1.13.11.1). Catalysed by catechol 1,2-dioxygenase: IX87_20700.
* 3-Methyl-cis,cis-hexadienedioate <=> 3-Methylmuconolactone (R09229, EC 5.5.1.1). Catalysed by muconate cycloisomerase: IX87_20690.
* Toluate => cis-1,2-Dihydroxy-4-methylcyclohexa-3,5-diene-1-carboxylate. Toluate + Oxygen + NADPH + H+ <=> cis-1,2-Dihydroxy-4-methylcyclohexa-3,5-diene-1-carboxylate + NADP+ (R05291, EC 1.14.12.-). Catalysed by benzoate/toluate 1,2-dioxygenase subunit alpha: IX87_04575; benzoate/toluate 1,2-dioxygenase subunit beta: IX87_04580; benzoate/toluate 1,2-dioxygenase reductase component: IX87_04585.
* cis-1,2-Dihydroxy-4-methylcyclohexa-3,5-diene-1-carboxylate => 4-Methylcatechol. cis-1,2-Dihydroxy-4-methylcyclohexa-3,5-diene-1-carboxylate + NADP+ <=> 4-Methylcatechol + CO2 + NADPH + H+ (R05293, EC 1.3.1.67). Catalysed by dihydroxycyclohexadiene carboxylate dehydrogenase: IX87_04590.
* 3,4-Dihydroxybenzoate => 3-Carboxy-cis,cis-muconate. 3,4-Dihydroxybenzoate + Oxygen <=> 3-Carboxy-cis,cis-muconate (R01631, EC 1.13.11.3). Catalysed by protocatechuate 3,4-dioxygenase, alpha subunit: IX87_20880; protocatechuate 3,4-dioxygenase, beta subunit: IX87_20885.
* 3-Carboxy-cis,cis-muconate => 2-Carboxy-2,5-dihydro-5-oxofuran-2-acetate. 2-Carboxy-2,5-dihydro-5-oxofuran-2-acetate <=> 3-Carboxy-cis,cis-muconate (R03307, EC 5.5.1.2). Catalysed by 3-carboxy-cis,cis-muconate cycloisomerase: IX87_20905.
* 2-Carboxy-2,5-dihydro-5-oxofuran-2-acetate => 2-Oxo-2,3-dihydrofuran-5-acetate. 2-Carboxy-2,5-dihydro-5-oxofuran-2-acetate <=> 2-Oxo-2,3-dihydrofuran-5-acetate + CO2 (R03470, EC 4.1.1.44). Catalysed by 4-carboxymuconolactone decarboxylase: IX87_03620, IX87_08035, IX87_20385, IX87_20890.
* 4-Hydroxybenzoate => 3,4-Dihydroxybenzoate. 4-Hydroxybenzoate + Oxygen + NADPH + H+ <=> 3,4-Dihydroxybenzoate + NADP+ + H2O (R01298, EC 1.14.13.2). Catalysed by p-hydroxybenzoate 3-monooxygenase: IX87_03600.
* Benzoate => (1R,6S)-1,6-Dihydroxycyclohexa-2,4-diene-1-carboxylate. Benzoate + NADPH + H+ + Oxygen <=> (1R,6S)-1,6-Dihydroxycyclohexa-2,4-diene-1-carboxylate + NADP+ (R05622, EC 1.14.12.10). Catalysed by benzoate/toluate 1,2-dioxygenase subunit alpha: IX87_04575; benzoate/toluate 1,2-dioxygenase subunit beta: IX87_04580; benzoate/toluate 1,2-dioxygenase reductase component: IX87_04585.
* Toluene => o-Cresol. Toluene + Oxygen + NADH + H+ <=> o-Cresol + NAD+ + H2O (R03560, EC 1.14.13.243). Catalysed by phenol/toluene 2-monooxygenase (NADH) P3/A3: IX87_04550; phenol/toluene 2-monooxygenase (NADH) P1/A1: IX87_04540; phenol/toluene 2-monooxygenase (NADH) P2/A2: IX87_04545; phenol/toluene 2-monooxygenase (NADH) P4/A4: IX87_04555; phenol/toluene 2-monooxygenase (NADH) P5/A5: IX87_04560; phenol/toluene 2-monooxygenase (NADH) P0/A0: IX87_04535.
* o-Cresol => 2,3-Dihydroxytoluene. o-Cresol + Oxygen + NADH + H+ <=> 2,3-Dihydroxytoluene + NAD+ + H2O (R03608, EC 1.14.13.243). Catalysed by phenol/toluene 2-monooxygenase (NADH) P3/A3: IX87_04550; phenol/toluene 2-monooxygenase (NADH) P1/A1: IX87_04540; phenol/toluene 2-monooxygenase (NADH) P2/A2: IX87_04545; phenol/toluene 2-monooxygenase (NADH) P4/A4: IX87_04555; phenol/toluene 2-monooxygenase (NADH) P5/A5: IX87_04560; phenol/toluene 2-monooxygenase (NADH) P0/A0: IX87_04535.
* Phenylpropanoate => cis-3-(Carboxy-ethyl)-3,5-cyclo-hexadiene-1,2-diol. Phenylpropanoate + Oxygen + NADH + H+ <=> cis-3-(Carboxy-ethyl)-3,5-cyclo-hexadiene-1,2-diol + NAD+ (R06782, EC 1.14.12.19). Catalysed by 3-phenylpropionate/trans-cinnamate dioxygenase ferredoxin reductase component: IX87_00780.
* 1-Hydroxymethylnaphthalene => 1-Naphthaldehyde. 1-Hydroxymethylnaphthalene + NAD+ <=> 1-Naphthaldehyde + NADH + H+ (R06917, EC 1.1.1.1). Catalysed by S-(hydroxymethyl)glutathione dehydrogenase / alcohol dehydrogenase: IX87_19820; alcohol dehydrogenase: IX87_06475.
* (2-Naphthyl)methanol => 2-Naphthaldehyde. (2-Naphthyl)methanol + NAD+ <=> 2-Naphthaldehyde + NADH + H+ (R06927, EC 1.1.1.1). Catalysed by S-(hydroxymethyl)glutathione dehydrogenase / alcohol dehydrogenase: IX87_19820; alcohol dehydrogenase: IX87_06475.
* 2-Fluorobenzoate => 6-Fluorocyclohexadiene-cis,cis-1,2-diol-1-carboxylate. 2-Fluorobenzoate + NADH + H+ + Oxygen <=> 6-Fluorocyclohexadiene-cis,cis-1,2-diol-1-carboxylate + NAD+ (R08101, EC 1.14.12.10). Catalysed by benzoate/toluate 1,2-dioxygenase subunit alpha: IX87_04575; benzoate/toluate 1,2-dioxygenase subunit beta: IX87_04580; benzoate/toluate 1,2-dioxygenase reductase component: IX87_04585.
* 3-Fluorobenzoate => 5-Fluorocyclohexadiene-cis,cis-1,2-diol-1-carboxylate. 3-Fluorobenzoate + NADH + H+ + Oxygen <=> 5-Fluorocyclohexadiene-cis,cis-1,2-diol-1-carboxylate + NAD+ (R08109, EC 1.14.12.10). Catalysed by benzoate/toluate 1,2-dioxygenase subunit alpha: IX87_04575; benzoate/toluate 1,2-dioxygenase subunit beta: IX87_04580; benzoate/toluate 1,2-dioxygenase reductase component: IX87_04585.
* 5-Fluorocyclohexadiene-cis,cis-1,2-diol-1-carboxylate => 4-Fluorocatechol. 5-Fluorocyclohexadiene-cis,cis-1,2-diol-1-carboxylate + NAD+ <=> 4-Fluorocatechol + NADH + CO2 + H+ (R08112, EC 1.3.1.25). Catalysed by dihydroxycyclohexadiene carboxylate dehydrogenase: IX87_04590.
* 4-Fluorobenzoate => 4-Fluorocyclohexadiene-cis,cis-1,2-diol-1-carboxylate. 4-Fluorobenzoate + NADH + H+ + Oxygen <=> 4-Fluorocyclohexadiene-cis,cis-1,2-diol-1-carboxylate + NAD+ (R08110, EC 1.14.12.10). Catalysed by benzoate/toluate 1,2-dioxygenase subunit alpha: IX87_04575; benzoate/toluate 1,2-dioxygenase subunit beta: IX87_04580; benzoate/toluate 1,2-dioxygenase reductase component: IX87_04585.
* 4-Fluorocyclohexadiene-cis,cis-1,2-diol-1-carboxylate => 4-Fluorocatechol. 4-Fluorocyclohexadiene-cis,cis-1,2-diol-1-carboxylate + NAD+ <=> 4-Fluorocatechol + NADH + CO2 + H+ (R08113, EC 1.3.1.25). Catalysed by dihydroxycyclohexadiene carboxylate dehydrogenase: IX87_04590.

## Modules complete in this genome
* Homoprotocatechuate degradation, homoprotocatechuate => 2-oxohept-3-enedioate (M00533)
* Benzene degradation, benzene => catechol (M00548)
* Benzoate degradation, benzoate => catechol / methylbenzoate => methylcatechol (M00551)
* Catechol ortho-cleavage, catechol => 3-oxoadipate (M00568)
